# Glycine, serine and threonine metabolism - Streptomyces sp. Mg1
KEGG pathway strm00260
Organism: Streptomyces sp. Mg1 (Prokaryotes > Bacteria > Actinomycetota > Streptomyces)
Derived from the reference map by orthology, which does not show that the pathway is active here.
Class: Metabolism > Amino acid metabolism

Serine is derived from 3-phospho-D-glycerate, an intermediate of glycolysis, and glycine is derived from serine. Threonine is an essential amino acid, which animals cannot synthesize. In bacteria and plants, threonine is derived from aspartate.

Threonine biosynthesis, aspartate => homoserine => threonine (module M00018, complete in this genome):
Step 1: L-Aspartate => 4-Phospho-L-aspartate. ATP + L-Aspartate <=> ADP + 4-Phospho-L-aspartate (R00480, EC 2.7.2.4). Catalysed by aspartate kinase: M444_19005.
Step 2: 4-Phospho-L-aspartate => L-Aspartate 4-semialdehyde. L-Aspartate 4-semialdehyde + Orthophosphate + NADP+ <=> 4-Phospho-L-aspartate + NADPH + H+ (R02291, EC 1.2.1.11). Catalysed by aspartate-semialdehyde dehydrogenase: M444_12930, M444_19010.
Step 3: L-Aspartate 4-semialdehyde <=> L-Homoserine. L-Homoserine + NAD+ <=> L-Aspartate 4-semialdehyde + NADH + H+ (R01773, EC 1.1.1.3). Catalysed by homoserine dehydrogenase: M444_23455. Alternatively: L-Homoserine + NADP+ <=> L-Aspartate 4-semialdehyde + NADPH + H+ (R01775, EC 1.1.1.3). Catalysed by homoserine dehydrogenase: M444_23455.
Step 4: L-Homoserine => O-Phospho-L-homoserine. ATP + L-Homoserine <=> ADP + O-Phospho-L-homoserine (R01771, EC 2.7.1.39). Catalysed by homoserine kinase: M444_23465.
Step 5: O-Phospho-L-homoserine => L-Threonine. O-Phospho-L-homoserine + H2O <=> L-Threonine + Orthophosphate (R01466, EC 4.2.3.1). Catalysed by threonine synthase: M444_16210, M444_22245, M444_23460.

Serine biosynthesis, glycerate-3P => serine (module M00020, complete in this genome):
Step 1: 3-Phospho-D-glycerate <=> 3-Phosphonooxypyruvate. 3-Phospho-D-glycerate + NAD+ <=> 3-Phosphonooxypyruvate + NADH + H+ (R01513, EC 1.1.1.95). Catalysed by D-3-phosphoglycerate dehydrogenase / 2-oxoglutarate reductase: M444_24285.
Step 2: 3-Phosphonooxypyruvate <=> O-Phospho-L-serine. O-Phospho-L-serine + 2-Oxoglutarate <=> 3-Phosphonooxypyruvate + L-Glutamate (R04173, EC 2.6.1.52). Catalysed by phosphoserine aminotransferase: M444_15985.
Step 3: O-Phospho-L-serine => L-Serine. O-Phospho-L-serine + H2O <=> L-Serine + Orthophosphate (R00582, EC 3.1.3.3). Catalysed by phosphoserine phosphatase: M444_09415, M444_17625.

Glycine cleavage system (module M00621, complete in this genome):
Step 1: Glycine + Lipoylprotein <=> [Protein]-S8-aminomethyldihydrolipoyllysine + CO2 (R03425, EC 1.4.4.2). Catalysed by glycine cleavage system P protein (glycine dehydrogenase): M444_07045.
Step 2: [Protein]-S8-aminomethyldihydrolipoyllysine + Tetrahydrofolate <=> Dihydrolipoylprotein + 5,10-Methylenetetrahydrofolate + Ammonia (R04125, EC 2.1.2.10). Catalysed by glycine cleavage system T protein (aminomethyltransferase): M444_24070.
Step 3: Dihydrolipoylprotein => Lipoylprotein. Dihydrolipoylprotein + NAD+ <=> Lipoylprotein + NADH + H+ (R03815, EC 1.8.1.4). Catalysed by dihydrolipoyl dehydrogenase: M444_03925, M444_11160.
Step 4: From the substrate of step 2: Glycine + Tetrahydrofolate => Ammonia + 5,10-Methylenetetrahydrofolate. Glycine + Tetrahydrofolate + NAD+ <=> 5,10-Methylenetetrahydrofolate + Ammonia + CO2 + NADH + H+ (R01221, EC 1.4.1.27). Catalysed by glycine cleavage system P protein (glycine dehydrogenase): M444_07045; dihydrolipoyl dehydrogenase: M444_03925, M444_11160; glycine cleavage system T protein (aminomethyltransferase): M444_24070; glycine cleavage system H protein: M444_24065.

Cysteine biosynthesis, homocysteine + serine => cysteine (module M00338, complete in this genome):
Step 1: L-Serine + L-Homocysteine => L-Cystathionine. L-Serine + L-Homocysteine <=> L-Cystathionine + H2O (R01290, EC 4.2.1.22). Catalysed by cystathionine beta-synthase: M444_14480.
Step 2: L-Cystathionine <=> L-Cysteine. L-Cystathionine + H2O <=> L-Cysteine + Ammonia + 2-Oxobutanoate (R01001, EC 4.4.1.1). Catalysed by cystathionine gamma-lyase: M444_17605.

Further reactions:
L-Aspartate 4-semialdehyde => L-2,4-Diaminobutanoate. L-Glutamate + L-Aspartate 4-semialdehyde <=> 2-Oxoglutarate + L-2,4-Diaminobutanoate (R06977, EC 2.6.1.76). Catalysed by diaminobutyrate-2-oxoglutarate transaminase: M444_25590.
Glycine <=> L-Serine. 5,10-Methylenetetrahydrofolate + Glycine + H2O <=> Tetrahydrofolate + L-Serine (R00945, EC 2.1.2.1). Catalysed by glycine hydroxymethyltransferase: glyA (M444_21310), M444_23505, M444_24060.
L-Serine => Pyruvate. L-Serine <=> Pyruvate + Ammonia (R00220, EC 4.3.1.17, 4.3.1.19). Catalysed by L-serine dehydratase: M444_24055; threonine dehydratase: M444_06670, M444_21750.
Betaine aldehyde => Betaine. Betaine aldehyde + NAD+ + H2O <=> Betaine + NADH + 2 H+ (R02565, EC 1.2.1.8). Catalysed by betaine-aldehyde dehydrogenase: M444_25015, M444_25065, M444_28820.
Betaine aldehyde => Betaine. Betaine aldehyde + NADP+ + H2O <=> Betaine + NADPH + 2 H+ (R02566, EC 1.2.1.8). Catalysed by betaine-aldehyde dehydrogenase: M444_25015, M444_25065, M444_28820.
L-2,4-Diaminobutanoate => 1,3-Diaminopropane. L-2,4-Diaminobutanoate <=> 1,3-Diaminopropane + CO2 (R07650, EC 4.1.1.86). Catalysed by L-2,4-diaminobutyrate decarboxylase: M444_13345.
L-Threonine <=> Glycine. L-Threonine <=> Glycine + Acetaldehyde (R00751, EC 4.1.2.48). Catalysed by threonine aldolase: M444_06470, M444_32740.
Glycine <=> L-2-Amino-3-oxobutanoic acid. Acetyl-CoA + Glycine <=> CoA + L-2-Amino-3-oxobutanoic acid (R00371, EC 2.3.1.29). Catalysed by glycine C-acetyltransferase: M444_06080.
Glycine <=> L-Allothreonine. L-Allothreonine <=> Glycine + Acetaldehyde (R06171, EC 4.1.2.48). Catalysed by threonine aldolase: M444_06470, M444_32740.
L-Threonine => 2-Oxobutanoate. L-Threonine <=> 2-Oxobutanoate + Ammonia (R00996, EC 4.3.1.19). Catalysed by threonine dehydratase: M444_06670, M444_21750.
L-Threonine => L-2-Amino-3-oxobutanoic acid. L-Threonine + NAD+ <=> L-2-Amino-3-oxobutanoic acid + NADH + H+ (R01465, EC 1.1.1.103). Catalysed by threonine 3-dehydrogenase: tdh (M444_06085).
L-Serine <=> D-Serine (R00589, EC 5.1.1.10). Catalysed by amino-acid racemase: M444_04230.
L-Serine => L-Cysteine. L-Serine + Hydrogen sulfide <=> L-Cysteine + H2O (R00891, EC 4.2.1.22). Catalysed by cystathionine beta-synthase: M444_14480.
L-Serine => Phosphatidylserine. CDP-diacylglycerol + L-Serine <=> CMP + Phosphatidylserine (R01800, EC 2.7.8.8). Catalysed by CDP-diacylglycerol---serine O-phosphatidyltransferase: M444_27550.
L-Serine => L-Tryptophan. L-Serine + Indoleglycerol phosphate <=> L-Tryptophan + D-Glyceraldehyde 3-phosphate + H2O (R02722, EC 4.2.1.20). Catalysed by tryptophan synthase alpha chain: M444_10435; tryptophan synthase beta chain: M444_10440.
D-Glycerate => 2-Phospho-D-glycerate. D-Glycerate + ATP <=> 2-Phospho-D-glycerate + ADP (R08572, EC 2.7.1.165). Catalysed by glycerate 2-kinase: M444_27545.
2-Phospho-D-glycerate <=> 3-Phospho-D-glycerate (R01518, EC 5.4.2.11). Catalysed by 2,3-bisphosphoglycerate-dependent phosphoglycerate mutase: M444_16405; 2,3-bisphosphoglycerate-dependent phosphoglycerate mutase: M444_29760.

Compounds on the reference map, across all species:
CO2; Ammonia; Pyruvate; Glycine; Glyoxylate; L-Aspartate; L-Serine; L-Tryptophan; L-Cysteine; Tetrahydrofolate; 2-Oxobutanoate; Choline; 5,10-Methylenetetrahydrofolate; Hydroxypyruvate; L-Threonine; 3-Phospho-D-glycerate; Sarcosine; D-Glycerate; L-Homoserine; Creatine; 5-Aminolevulinate; L-Aspartate 4-semialdehyde; Methylglyoxal; Betaine aldehyde; Guanidinoacetate; 2-Phospho-D-glycerate; Betaine; D-Serine; 1,3-Diaminopropane; O-Phospho-L-serine; N,N-Dimethylglycine; O-Phospho-L-homoserine; [Protein]-S8-aminomethyldihydrolipoyllysine; Aminoacetone; Lipoylprotein; L-Cystathionine; Phosphatidylserine; Dihydrolipoylprotein; 4-Phospho-L-aspartate; (R)-1-Aminopropan-2-ol; 3-Phosphonooxypyruvate; L-2,4-Diaminobutanoate; L-2-Amino-3-oxobutanoic acid; L-Allothreonine; Ectoine; N(gamma)-Acetyldiaminobutyrate; 5-Hydroxyectoine; N(alpha)-Acetyl-L-2,4-diaminobutyrate

Modules complete in this genome:
Serine biosynthesis, glycerate-3P => serine (M00020)
Cysteine biosynthesis, homocysteine + serine => cysteine (M00338)
Threonine biosynthesis, aspartate => homoserine => threonine (M00018)
Glycine cleavage system (M00621)

Related pathways:
Glycolysis / Gluconeogenesis; Citrate cycle (TCA cycle); Purine metabolism; Alanine, aspartate and glutamate metabolism; Cysteine and methionine metabolism; Valine, leucine and isoleucine biosynthesis; Lysine biosynthesis; Arginine and proline metabolism; Cyanoamino acid metabolism; D-Amino acid metabolism; Glycerophospholipid metabolism; Sphingolipid metabolism; Pyruvate metabolism; Glyoxylate and dicarboxylate metabolism; Propanoate metabolism; Methane metabolism; Porphyrin metabolism; Sulfur metabolism
